Pathway: Nitrogen cycle - Acinetobacter dispersus
KEGG pathway ads01310
Organism: Acinetobacter dispersus (Prokaryotes > Bacteria > other Gammaproteobacteria > Acinetobacter)
The steps and any description are KEGG's general ones. This genome's genes are matched to them by orthology.
Only part of this genome's gene assignments is listed here.
Class: Pathway map

Reactions:
* Nitrite => Ammonia. Ammonia + 3 NAD+ + 2 H2O <=> Nitrite + 3 NADH + 3 H+ (R00787, EC 1.7.1.15, 1.7.1.4). Catalysed by nitrite reductase (NADH) large subunit: nirB (FPL17_06380); nitrite reductase [NAD(P)H] large subunit: nirD (FPL17_06375).
